ModelinRefCondition_thf_c (bgoli/cbmpy-dev): Membrane Lipid Metabolism
Organism: an organism or community that the file does not name
3 reactions.
The model file names no subsystems; reactions are grouped by the subsystem or pathway that their identifiers have in BiGG, VMH, KEGG or MetaCyc, so a group may be only a fragment of its pathway.

1. beta-ketoacyl-ACP synthase (KAS14), EC 2.3.1.-, 2.3.1.179, 2.3.1.180
   H+ + Malonyl-[acyl-carrier protein] + Acetyl-ACP => CO2 + Acetoacetyl-ACP + acyl carrier protein  (cytosol)

2. Malonyl-CoA-ACP transacylase (MCOATA), EC 2.3.1.-, 2.3.1.0, 2.3.1.39
   acyl carrier protein + Malonyl-CoA <=> Malonyl-[acyl-carrier protein] + Coenzyme A  (cytosol)

3. beta-ketoacyl-ACP synthase (2) (KAS15), EC 2.3.1.180
   H+ + Malonyl-[acyl-carrier protein] + Acetyl-CoA => CO2 + Acetoacetyl-ACP + Coenzyme A  (cytosol)